Faecalibacterium_prausnitzii_A2-165_SEED_model (Waschina/gapseqEval): Exchange and demand reactions
Organism: Faecalibacterium prausnitzii
75 reactions.

Boundary reactions, extracellular_0, both ways: H+; Fumarate; Succinate; L-methionine R-oxide; Pb; Salicin; L-Proline; Na+; Cd2+; GLUM; D-Fructose; H2O; Cu2+; D-Mannitol; chromate; NH3; Maltose; L-Methionine; Sucrose; Melibiose; Dulcose; Xylose; D-Methionine; N-Acetyl-D-glucosamine; Ursin; Riboflavin; Sorbitol; Mg; D-Mannose; fe3; L-Methionine S-oxide; Hg2+; D-Glucose; Phosphate; TRHL; HYXN; BIOT; O2; Uracil; K+; CO2; L-Isoleucine; Spermidine; meso-2,6-Diaminopimelate; Folate; Ca2+; Sulfate; Gly-Tyr; Ornithine; Nicotinamide ribonucleotide; Lanosterol; Cl-; Gly-Phe; Oxidized glutathione; Heme; Thiamin; TTP; ocdca; Gly-Cys; Co2+; L-Tryptophan; Zn2+; ala-L-glu-L; Menaquinone 7; NADP; Mn2+; CoA; L-Cysteine; L-Tyrosine; L-Lysine; Niacin; L-Phenylalanine.
Boundary reactions, cytosol_0, both ways: 4-5-dihydroxy-2-3-pentanedione; glycogen(n-1); Biomass.